Propanoate metabolism in Prevotella copri CB7, DSM 18205
Subsystem of AGORA 1.03 Prevotella copri CB7, DSM 18205, a genome-scale metabolic model of Prevotella copri CB7, DSM 18205. It holds 5 reactions and 6 genes.

reaction | equation | compartment | EC | gene rule | PMID
Methylmalonyl-CoA mutase | Succinyl-CoA <=> (R)-methylmalonyl-CoA(5-) | cytosol | - | - | -
methylmalonyl-CoA epimerase | (R)-methylmalonyl-CoA(5-) <=> (S)-methylmalonyl-CoA(5-) | cytosol | 5.1.99.1 | - | -
2-Oxobutanoate formate lyase | 2-Oxobutanoate + CoA => Formate + Propanoyl-CoA | cytosol | 2.3.1, 2.3.1.54 | 537011.5.peg.1047 or 537011.5.peg.3360 | -
Phosphate acetyltransferase | phosphate + Propanoyl-CoA => CoA + Propanoyl phosphate | cytosol | 2.3.1.222, 2.3.1.8 | 537011.5.peg.2232 and 537011.5.peg.3834 | -
Propionate kinase | ADP + Propanoyl phosphate <=> ATP + propionate | cytosol | 2.7.2.15 | 537011.5.peg.2231 and 537011.5.peg.3833 | -

Genes: 537011.5.peg.1047, 537011.5.peg.3360, 537011.5.peg.2231, 537011.5.peg.3833, 537011.5.peg.2232, 537011.5.peg.3834